One subsystem of ecModel (SysBioChalmers/EnzymeConstrained_humanModels), a genome-scale metabolic model of Homo sapiens: 562 reactions and 128 genes (part 2 of 3).

reaction | equation | compartment | EC | gene rule | PMID
(No1) | pmet_HMR_0633 [cytosol] + 1.5964e-07 prot_O95372 [extracellular] => fatty acid-LD-PC pool [cytosol] + sn-glycerol-3-PC [cytosol] | several | - | LYPLA2 | -
(No1) | H2O [cytosol] + sn-glycerol-3-PC [cytosol] + 1.2626e-06 prot_Q9NPB8 [extracellular] => choline [cytosol] + H+ [cytosol] + sn-glycerol-3-phosphate [cytosol] | several | - | GPCPD1 | -
(No1) | sn-glycerol-3-phosphate [cytosol] + ubiquinone [mitochondria] + 8.3417e-06 prot_P43304 [extracellular] => DHAP [cytosol] + ubiquinol [mitochondria] | several | - | GPD2 | -
(No1) | DHAP [cytosol] + H+ [cytosol] + NADPH [cytosol] + 1.1574e-06 prot_P21695 [extracellular] => NADP+ [cytosol] + sn-glycerol-3-phosphate [cytosol] | several | - | GPD1 | -
(No1) | FAD [cytosol] + sn-glycerol-3-phosphate [cytosol] + 8.3417e-06 prot_P43304 [extracellular] => DHAP [cytosol] + FADH2 [cytosol] | several | - | GPD2 | -
(arm) | DHAP + H+ + NADH => pmet_HMR_0479 | cytosol | - | GPD1L or GPD1 | -
(No1) | pmet_HMR_0479 [cytosol] + 1.1574e-06 prot_Q8N335 [extracellular] => NAD+ [cytosol] + sn-glycerol-3-phosphate [cytosol] | several | - | GPD1L | -
Phosphatidyl-CMP: Glycerophosphate Phosphatidyltransferase (No1) | CDP-diacylglycerol-LD-PI pool [cytosol] + sn-glycerol-3-phosphate [cytosol] + 2.3148e-05 prot_Q32NB8 [extracellular] => CMP [cytosol] + H+ [cytosol] + PGP-CL pool [cytosol] | several | - | PGS1 | -
Phosphatidylglycerol Phosphate Phosphatase (Homo Sapiens) (No1) | H2O [cytosol] + PGP-CL pool [cytosol] + 1.0767e-06 prot_Q8WUK0 [extracellular] => Pi [cytosol] + PG-CL pool [cytosol] | several | - | PTPMT1 | -
Cardiolipin Synthase (Homo Sapiens) (No1) | CDP-diacylglycerol-LD-PI pool [cytosol] + PG-CL pool [cytosol] + 67.7507 prot_Q9UJA2 [extracellular] => CL pool [cytosol] + CMP [cytosol] + H+ [cytosol] | several | - | CRLS1 | -
(reversible) (No1) | CMP [cytosol] + 2 H+ [cytosol] + sn-glycerol-3-phosphate [cytosol] + 1.1574e-06 prot_Q3LIE5 [extracellular] => CDP-glycerol [cytosol] + H2O [cytosol] | several | - | ADPRM | -
(No1) | CDP-glycerol [cytosol] + H2O [cytosol] + 2.9056e-06 prot_Q3LIE5 [extracellular] => CMP [cytosol] + 2 H+ [cytosol] + sn-glycerol-3-phosphate [cytosol] | several | - | ADPRM | -
(No2) | 1.1574e-06 prot_P21695 [extracellular] + pmet_HMR_0479 [cytosol] => NAD+ [cytosol] + sn-glycerol-3-phosphate [cytosol] | several | - | GPD1 | -
Alkaline Phosphatase (arm) | DHAP + H2O => pmet_ALKP | cytosol | - | ALPL or ALPP or ALPG or ALPI | -
Alkaline Phosphatase (No1) | 2.8607e-07 prot_P05186 [extracellular] + pmet_ALKP [cytosol] => Pi [cytosol] + glycerone [cytosol] | several | - | ALPL | -
Alkaline Phosphatase (No2) | 2.8607e-07 prot_P05187 [extracellular] + pmet_ALKP [cytosol] => Pi [cytosol] + glycerone [cytosol] | several | - | ALPP | -
Alkaline Phosphatase (No3) | 2.8607e-07 prot_P10696 [extracellular] + pmet_ALKP [cytosol] => Pi [cytosol] + glycerone [cytosol] | several | - | ALPG | -
Alkaline Phosphatase (No4) | 2.8607e-07 prot_P09923 [extracellular] + pmet_ALKP [cytosol] => Pi [cytosol] + glycerone [cytosol] | several | - | ALPI | -
(No1) | H2O [cytosol] + sn-glycerol-3-PC [cytosol] + 4.2735e-06 prot_Q6UWR7 [extracellular] => glycerol [cytosol] + H+ [cytosol] + phosphocholine [cytosol] | several | - | ENPP6 | -
(arm) | ATP + glycerol => pmet_HMR_0450 | cytosol | - | GK5 or GK2 or GK or GK3 | -
(No1) | 1.6633e-07 prot_Q6ZS86 [extracellular] + pmet_HMR_0450 [cytosol] => ADP [cytosol] + H+ [cytosol] + sn-glycerol-3-phosphate [cytosol] | several | - | GK5 | -
(No2) | 1.6633e-07 prot_Q14410 [extracellular] + pmet_HMR_0450 [cytosol] => ADP [cytosol] + H+ [cytosol] + sn-glycerol-3-phosphate [cytosol] | several | - | GK2 | -
(No3) | 1.6633e-07 prot_P32189 [extracellular] + pmet_HMR_0450 [cytosol] => ADP [cytosol] + H+ [cytosol] + sn-glycerol-3-phosphate [cytosol] | several | - | GK | -
(No4) | 1.6633e-07 prot_Q14409 [extracellular] + pmet_HMR_0450 [cytosol] => ADP [cytosol] + H+ [cytosol] + sn-glycerol-3-phosphate [cytosol] | several | - | GK3 | -
Glycerophosphocholine Phosphodiesterase (No1) | H2O [cytosol] + sn-glycerol-3-PC [cytosol] + 1.2626e-06 prot_Q9NPB8 [extracellular] => choline [cytosol] + H+ [cytosol] + Glycerol 2-Phosphate [cytosol] | several | - | GPCPD1 | -
(No2) | pmet_HMR_0633 [cytosol] + 4.6962e-06 prot_Q8IY17 [extracellular] => fatty acid-LD-PC pool [cytosol] + sn-glycerol-3-PC [cytosol] | several | - | PNPLA6 | -
(No3) | 1.4172e-07 prot_Q8NCC3 [extracellular] + pmet_HMR_0633 [cytosol] => fatty acid-LD-PC pool [cytosol] + sn-glycerol-3-PC [cytosol] | several | - | PLA2G15 | -
(No4) | pmet_HMR_0633 [cytosol] + 4.2735e-08 prot_Q9UHV8 [extracellular] => fatty acid-LD-PC pool [cytosol] + sn-glycerol-3-PC [cytosol] | several | - | LGALS13 | -
(No5) | pmet_HMR_0633 [cytosol] + 4.2735e-08 prot_Q05315 [extracellular] => fatty acid-LD-PC pool [cytosol] + sn-glycerol-3-PC [cytosol] | several | - | CLC | -
(No6) | 1.3275e-08 prot_P47712 [extracellular] + pmet_HMR_0633 [cytosol] => fatty acid-LD-PC pool [cytosol] + sn-glycerol-3-PC [cytosol] | several | - | PLA2G4A | -
(No7) | pmet_HMR_0633 [cytosol] + 1.5964e-07 prot_O75608 [extracellular] => fatty acid-LD-PC pool [cytosol] + sn-glycerol-3-PC [cytosol] | several | - | LYPLA1 | -
(No8) | pmet_HMR_0633 [cytosol] + 4.2735e-08 prot_Q6ZV29 [extracellular] => fatty acid-LD-PC pool [cytosol] + sn-glycerol-3-PC [cytosol] | several | - | PNPLA7 | -
(No9) | pmet_HMR_0633 [cytosol] + 4.6962e-06 prot_Q9NP80 [extracellular] => fatty acid-LD-PC pool [cytosol] + sn-glycerol-3-PC [cytosol] | several | - | PNPLA8 | -
(No10) | 1.3275e-08 prot_Q6P1J6 [extracellular] + pmet_HMR_0633 [cytosol] => fatty acid-LD-PC pool [cytosol] + sn-glycerol-3-PC [cytosol] | several | - | PLB1 | -
(No11) | 7.5075e-06 prot_Q86U10 [extracellular] + pmet_HMR_0633 [cytosol] => fatty acid-LD-PC pool [cytosol] + sn-glycerol-3-PC [cytosol] | several | - | ASPG | -
(No12) | pmet_HMR_0633 [cytosol] + 4.2735e-08 prot_Q9UBD9 [extracellular] => fatty acid-LD-PC pool [cytosol] + sn-glycerol-3-PC [cytosol] | several | - | CLCF1 | -
Lysophospholipase (arm) | 2-lysolecithin pool + H2O => pmet_LPASE | cytosol | - | LGALS13 or CLC or PLA2G4A | -
Lysophospholipase (No1) | 1.3275e-08 prot_Q9UHV8 [extracellular] + pmet_LPASE [cytosol] => H+ [cytosol] + sn-glycerol-3-PC [cytosol] + R Total [cytosol] | several | - | LGALS13 | -
Lysophospholipase (No2) | 1.3275e-08 prot_Q05315 [extracellular] + pmet_LPASE [cytosol] => H+ [cytosol] + sn-glycerol-3-PC [cytosol] + R Total [cytosol] | several | - | CLC | -
Lysophospholipase (No3) | 1.3275e-08 prot_P47712 [extracellular] + pmet_LPASE [cytosol] => H+ [cytosol] + sn-glycerol-3-PC [cytosol] + R Total [cytosol] | several | - | PLA2G4A | -
(No2) | 1.3275e-08 prot_Q9NZ20 [extracellular] + pmet_HMR_0630 [cytosol] => 2-lysolecithin pool [cytosol] + fatty acid-LD-PC pool [cytosol] | several | - | PLA2G3 | -
(No3) | 1.3275e-08 prot_Q9UP65 [extracellular] + pmet_HMR_0630 [cytosol] => 2-lysolecithin pool [cytosol] + fatty acid-LD-PC pool [cytosol] | several | - | PLA2G4C | -
(No4) | 1.3275e-08 prot_P47712 [extracellular] + pmet_HMR_0630 [cytosol] => 2-lysolecithin pool [cytosol] + fatty acid-LD-PC pool [cytosol] | several | - | PLA2G4A | -
(No5) | 1.3275e-08 prot_Q9UNK4 [extracellular] + pmet_HMR_0630 [cytosol] => 2-lysolecithin pool [cytosol] + fatty acid-LD-PC pool [cytosol] | several | - | PLA2G2D | -
(No6) | 1.3275e-08 prot_Q9BZM1 [extracellular] + pmet_HMR_0630 [cytosol] => 2-lysolecithin pool [cytosol] + fatty acid-LD-PC pool [cytosol] | several | - | PLA2G12A | -
(No7) | 1.3275e-08 prot_P39877 [extracellular] + pmet_HMR_0630 [cytosol] => 2-lysolecithin pool [cytosol] + fatty acid-LD-PC pool [cytosol] | several | - | PLA2G5 | -
(No8) | 0.00025253 prot_Q9BX93 [extracellular] + pmet_HMR_0630 [cytosol] => 2-lysolecithin pool [cytosol] + fatty acid-LD-PC pool [cytosol] | several | - | PLA2G12B | -
(No9) | 1.3275e-08 prot_Q9BZM2 [extracellular] + pmet_HMR_0630 [cytosol] => 2-lysolecithin pool [cytosol] + fatty acid-LD-PC pool [cytosol] | several | - | PLA2G2F | -
(No10) | 1.3275e-08 prot_Q86XP0 [extracellular] + pmet_HMR_0630 [cytosol] => 2-lysolecithin pool [cytosol] + fatty acid-LD-PC pool [cytosol] | several | - | PLA2G4D | -
(No11) | 1.3275e-08 prot_Q6P1J6 [extracellular] + pmet_HMR_0630 [cytosol] => 2-lysolecithin pool [cytosol] + fatty acid-LD-PC pool [cytosol] | several | - | PLB1 | -
(No12) | 1.3275e-08 prot_Q68DD2 [extracellular] + pmet_HMR_0630 [cytosol] => 2-lysolecithin pool [cytosol] + fatty acid-LD-PC pool [cytosol] | several | - | PLA2G4F | -
(No13) | 1.3275e-08 prot_P04054 [extracellular] + pmet_HMR_0630 [cytosol] => 2-lysolecithin pool [cytosol] + fatty acid-LD-PC pool [cytosol] | several | - | PLA2G1B | -
(No14) | 0.00025253 prot_P53816 [extracellular] + pmet_HMR_0630 [cytosol] => 2-lysolecithin pool [cytosol] + fatty acid-LD-PC pool [cytosol] | several | - | PLAAT3 | -
(No15) | 1.3275e-08 prot_O60733 [extracellular] + pmet_HMR_0630 [cytosol] => 2-lysolecithin pool [cytosol] + fatty acid-LD-PC pool [cytosol] | several | - | PLA2G6 | -
(No16) | 0.00025253 prot_Q5R387 [extracellular] + pmet_HMR_0630 [cytosol] => 2-lysolecithin pool [cytosol] + fatty acid-LD-PC pool [cytosol] | several | - | PLA2G2C | -
(No17) | 1.3275e-08 prot_Q3MJ16 [extracellular] + pmet_HMR_0630 [cytosol] => 2-lysolecithin pool [cytosol] + fatty acid-LD-PC pool [cytosol] | several | - | PLA2G4E | -
(No18) | 1.3275e-08 prot_P14555 [extracellular] + pmet_HMR_0630 [cytosol] => 2-lysolecithin pool [cytosol] + fatty acid-LD-PC pool [cytosol] | several | - | PLA2G2A | -
(No19) | 1.3275e-08 prot_Q9NZK7 [extracellular] + pmet_HMR_0630 [cytosol] => 2-lysolecithin pool [cytosol] + fatty acid-LD-PC pool [cytosol] | several | - | PLA2G2E | -
(No20) | 1.3275e-08 prot_P0C869 [extracellular] + pmet_HMR_0630 [cytosol] => 2-lysolecithin pool [cytosol] + fatty acid-LD-PC pool [cytosol] | several | - | PLA2G4B | -
(No1) | cholesterol [cytosol] + PC-LD pool [cytosol] + 3.3102e-06 prot_P04180 [extracellular] => 2-lysolecithin pool [cytosol] + cholesterol-ester pool [cytosol] | several | - | LCAT | -
(No2) | 0.00038389 prot_Q6P1A2 [extracellular] + pmet_HMR_0644 [cytosol] => CoA [cytosol] + PE-LD pool [cytosol] | several | - | LPCAT3 | -
(No3) | 0.00038389 prot_Q8NF37 [extracellular] + pmet_HMR_0644 [cytosol] => CoA [cytosol] + PE-LD pool [cytosol] | several | - | LPCAT1 | -
(No4) | 0.00038389 prot_Q643R3 [extracellular] + pmet_HMR_0644 [cytosol] => CoA [cytosol] + PE-LD pool [cytosol] | several | - | LPCAT4 | -
(arm) | 1-acyl-PE pool + H+ + H2O => pmet_HMR_0645 | cytosol | - | LYPLA2 or PNPLA6 or PLA2G15 or LGALS13 or CLC or PLA2G4A or LYPLA1 or PNPLA7 or PNPLA8 or PLB1 or ASPG or CLCF1 | -
(No1) | 1.5964e-07 prot_O95372 [extracellular] + pmet_HMR_0645 [cytosol] => fatty acid-LD-PE pool [cytosol] + sn-glycerol-3-PE [cytosol] | several | - | LYPLA2 | -
(No1) | H2O [cytosol] + sn-glycerol-3-PE [cytosol] + 1.2626e-06 prot_Q9NPB8 [extracellular] => ethanolamine [cytosol] + H+ [cytosol] + sn-glycerol-3-phosphate [cytosol] | several | - | GPCPD1 | -
(No2) | 4.6962e-06 prot_Q8IY17 [extracellular] + pmet_HMR_0645 [cytosol] => fatty acid-LD-PE pool [cytosol] + sn-glycerol-3-PE [cytosol] | several | - | PNPLA6 | -
(No3) | 1.4172e-07 prot_Q8NCC3 [extracellular] + pmet_HMR_0645 [cytosol] => fatty acid-LD-PE pool [cytosol] + sn-glycerol-3-PE [cytosol] | several | - | PLA2G15 | -
(No4) | 4.2735e-08 prot_Q9UHV8 [extracellular] + pmet_HMR_0645 [cytosol] => fatty acid-LD-PE pool [cytosol] + sn-glycerol-3-PE [cytosol] | several | - | LGALS13 | -
(No5) | 4.2735e-08 prot_Q05315 [extracellular] + pmet_HMR_0645 [cytosol] => fatty acid-LD-PE pool [cytosol] + sn-glycerol-3-PE [cytosol] | several | - | CLC | -
(No6) | 1.3275e-08 prot_P47712 [extracellular] + pmet_HMR_0645 [cytosol] => fatty acid-LD-PE pool [cytosol] + sn-glycerol-3-PE [cytosol] | several | - | PLA2G4A | -
(No7) | 1.5964e-07 prot_O75608 [extracellular] + pmet_HMR_0645 [cytosol] => fatty acid-LD-PE pool [cytosol] + sn-glycerol-3-PE [cytosol] | several | - | LYPLA1 | -
(No8) | 4.2735e-08 prot_Q6ZV29 [extracellular] + pmet_HMR_0645 [cytosol] => fatty acid-LD-PE pool [cytosol] + sn-glycerol-3-PE [cytosol] | several | - | PNPLA7 | -
(No9) | 4.6962e-06 prot_Q9NP80 [extracellular] + pmet_HMR_0645 [cytosol] => fatty acid-LD-PE pool [cytosol] + sn-glycerol-3-PE [cytosol] | several | - | PNPLA8 | -
(No10) | 1.3275e-08 prot_Q6P1J6 [extracellular] + pmet_HMR_0645 [cytosol] => fatty acid-LD-PE pool [cytosol] + sn-glycerol-3-PE [cytosol] | several | - | PLB1 | -
(No11) | 7.5075e-06 prot_Q86U10 [extracellular] + pmet_HMR_0645 [cytosol] => fatty acid-LD-PE pool [cytosol] + sn-glycerol-3-PE [cytosol] | several | - | ASPG | -
(No12) | 4.2735e-08 prot_Q9UBD9 [extracellular] + pmet_HMR_0645 [cytosol] => fatty acid-LD-PE pool [cytosol] + sn-glycerol-3-PE [cytosol] | several | - | CLCF1 | -
(No2) | 1.3275e-08 prot_Q9NZ20 [extracellular] + pmet_HMR_0643 [cytosol] => 1-acyl-PE pool [cytosol] + fatty acid-LD-PE pool [cytosol] | several | - | PLA2G3 | -
(No3) | 1.3275e-08 prot_Q9UP65 [extracellular] + pmet_HMR_0643 [cytosol] => 1-acyl-PE pool [cytosol] + fatty acid-LD-PE pool [cytosol] | several | - | PLA2G4C | -
(No4) | 1.3275e-08 prot_P47712 [extracellular] + pmet_HMR_0643 [cytosol] => 1-acyl-PE pool [cytosol] + fatty acid-LD-PE pool [cytosol] | several | - | PLA2G4A | -
(No5) | 1.3275e-08 prot_Q9UNK4 [extracellular] + pmet_HMR_0643 [cytosol] => 1-acyl-PE pool [cytosol] + fatty acid-LD-PE pool [cytosol] | several | - | PLA2G2D | -
(No6) | 1.3275e-08 prot_Q9BZM1 [extracellular] + pmet_HMR_0643 [cytosol] => 1-acyl-PE pool [cytosol] + fatty acid-LD-PE pool [cytosol] | several | - | PLA2G12A | -
(No7) | 1.3275e-08 prot_P39877 [extracellular] + pmet_HMR_0643 [cytosol] => 1-acyl-PE pool [cytosol] + fatty acid-LD-PE pool [cytosol] | several | - | PLA2G5 | -
(No8) | 0.00025253 prot_Q9BX93 [extracellular] + pmet_HMR_0643 [cytosol] => 1-acyl-PE pool [cytosol] + fatty acid-LD-PE pool [cytosol] | several | - | PLA2G12B | -
(No9) | 1.3275e-08 prot_Q9BZM2 [extracellular] + pmet_HMR_0643 [cytosol] => 1-acyl-PE pool [cytosol] + fatty acid-LD-PE pool [cytosol] | several | - | PLA2G2F | -
(No10) | 1.3275e-08 prot_Q86XP0 [extracellular] + pmet_HMR_0643 [cytosol] => 1-acyl-PE pool [cytosol] + fatty acid-LD-PE pool [cytosol] | several | - | PLA2G4D | -
(No11) | 1.3275e-08 prot_Q6P1J6 [extracellular] + pmet_HMR_0643 [cytosol] => 1-acyl-PE pool [cytosol] + fatty acid-LD-PE pool [cytosol] | several | - | PLB1 | -
(No12) | 1.3275e-08 prot_Q68DD2 [extracellular] + pmet_HMR_0643 [cytosol] => 1-acyl-PE pool [cytosol] + fatty acid-LD-PE pool [cytosol] | several | - | PLA2G4F | -
(No13) | 1.3275e-08 prot_P04054 [extracellular] + pmet_HMR_0643 [cytosol] => 1-acyl-PE pool [cytosol] + fatty acid-LD-PE pool [cytosol] | several | - | PLA2G1B | -
(No14) | 0.00025253 prot_P53816 [extracellular] + pmet_HMR_0643 [cytosol] => 1-acyl-PE pool [cytosol] + fatty acid-LD-PE pool [cytosol] | several | - | PLAAT3 | -
(No15) | 1.3275e-08 prot_O60733 [extracellular] + pmet_HMR_0643 [cytosol] => 1-acyl-PE pool [cytosol] + fatty acid-LD-PE pool [cytosol] | several | - | PLA2G6 | -
(No16) | 0.00025253 prot_Q5R387 [extracellular] + pmet_HMR_0643 [cytosol] => 1-acyl-PE pool [cytosol] + fatty acid-LD-PE pool [cytosol] | several | - | PLA2G2C | -
(No17) | 1.3275e-08 prot_Q3MJ16 [extracellular] + pmet_HMR_0643 [cytosol] => 1-acyl-PE pool [cytosol] + fatty acid-LD-PE pool [cytosol] | several | - | PLA2G4E | -
(No18) | 1.3275e-08 prot_P14555 [extracellular] + pmet_HMR_0643 [cytosol] => 1-acyl-PE pool [cytosol] + fatty acid-LD-PE pool [cytosol] | several | - | PLA2G2A | -
(No19) | 1.3275e-08 prot_Q9NZK7 [extracellular] + pmet_HMR_0643 [cytosol] => 1-acyl-PE pool [cytosol] + fatty acid-LD-PE pool [cytosol] | several | - | PLA2G2E | -
(No20) | 1.3275e-08 prot_P0C869 [extracellular] + pmet_HMR_0643 [cytosol] => 1-acyl-PE pool [cytosol] + fatty acid-LD-PE pool [cytosol] | several | - | PLA2G4B | -
(arm) | H2O + PS-LD pool => pmet_HMR_0660 | cytosol | - | PLD1 or PLD3 or PLD2 or PLD4 | -
(No1) | 0.00029869 prot_Q13393 [extracellular] + pmet_HMR_0660 [cytosol] => phosphatidate-LD-PS pool [cytosol] + serine [cytosol] | several | - | PLD1 | -
(arm) | H2O + phosphatidate-LD-PS pool => pmet_HMR_0599 | cytosol | - | PLPP1 or LPIN2 or PLPPR2 or PLPPR4 or PLPPR3 or LPIN3 or LPIN1 or PLPP2 or PLPP5 or PLPP3 or PLPP4 or ENSG00000282283 | -
(No1) | 7.8468e-07 prot_O14494 [extracellular] + pmet_HMR_0599 [cytosol] => 1,2-diacylglycerol-LD-PS pool [cytosol] + Pi [cytosol] | several | - | PLPP1 | -
(arm) | 1,2-diacylglycerol-LD-PS pool + CDP-ethanolamine => pmet_HMR_0615 | cytosol | - | CEPT1 or SELENOI | -
(No1) | 0.0046975 prot_Q9Y6K0 [extracellular] + pmet_HMR_0615 [cytosol] => CMP [cytosol] + H+ [cytosol] + PE-PS-LD pool [cytosol] | several | - | CEPT1 | -
(No1) | CO2 [cytosol] + PE-PS-LD pool [cytosol] + 0.0052083 prot_Q9UG56 [extracellular] => PS-LD pool [cytosol] | several | - | PISD | -
(No2) | 0.0046975 prot_Q9C0D9 [extracellular] + pmet_HMR_0615 [cytosol] => CMP [cytosol] + H+ [cytosol] + PE-PS-LD pool [cytosol] | several | - | SELENOI | -
(No2) | 7.8468e-07 prot_Q92539 [extracellular] + pmet_HMR_0599 [cytosol] => 1,2-diacylglycerol-LD-PS pool [cytosol] + Pi [cytosol] | several | - | LPIN2 | -
(No3) | 7.8468e-07 prot_Q96GM1 [extracellular] + pmet_HMR_0599 [cytosol] => 1,2-diacylglycerol-LD-PS pool [cytosol] + Pi [cytosol] | several | - | PLPPR2 | -
(No4) | 7.8468e-07 prot_Q7Z2D5 [extracellular] + pmet_HMR_0599 [cytosol] => 1,2-diacylglycerol-LD-PS pool [cytosol] + Pi [cytosol] | several | - | PLPPR4 | -
(No5) | 7.8468e-07 prot_Q6T4P5 [extracellular] + pmet_HMR_0599 [cytosol] => 1,2-diacylglycerol-LD-PS pool [cytosol] + Pi [cytosol] | several | - | PLPPR3 | -
(No6) | 7.8468e-07 prot_Q9BQK8 [extracellular] + pmet_HMR_0599 [cytosol] => 1,2-diacylglycerol-LD-PS pool [cytosol] + Pi [cytosol] | several | - | LPIN3 | -
(No7) | 7.8468e-07 prot_Q14693 [extracellular] + pmet_HMR_0599 [cytosol] => 1,2-diacylglycerol-LD-PS pool [cytosol] + Pi [cytosol] | several | - | LPIN1 | -
(No8) | 7.8468e-07 prot_O43688 [extracellular] + pmet_HMR_0599 [cytosol] => 1,2-diacylglycerol-LD-PS pool [cytosol] + Pi [cytosol] | several | - | PLPP2 | -
(No9) | 7.8468e-07 prot_Q8NEB5 [extracellular] + pmet_HMR_0599 [cytosol] => 1,2-diacylglycerol-LD-PS pool [cytosol] + Pi [cytosol] | several | - | PLPP5 | -
(No10) | 7.8468e-07 prot_O14495 [extracellular] + pmet_HMR_0599 [cytosol] => 1,2-diacylglycerol-LD-PS pool [cytosol] + Pi [cytosol] | several | - | PLPP3 | -
(No11) | 7.8468e-07 prot_Q5VZY2 [extracellular] + pmet_HMR_0599 [cytosol] => 1,2-diacylglycerol-LD-PS pool [cytosol] + Pi [cytosol] | several | - | PLPP4 | -
(No2) | 0.00029869 prot_Q8IV08 [extracellular] + pmet_HMR_0660 [cytosol] => phosphatidate-LD-PS pool [cytosol] + serine [cytosol] | several | - | PLD3 | -
(No3) | 0.00029869 prot_O14939 [extracellular] + pmet_HMR_0660 [cytosol] => phosphatidate-LD-PS pool [cytosol] + serine [cytosol] | several | - | PLD2 | -
(No4) | 0.00029869 prot_Q96BZ4 [extracellular] + pmet_HMR_0660 [cytosol] => phosphatidate-LD-PS pool [cytosol] + serine [cytosol] | several | - | PLD4 | -
(No2) | 0.0046975 prot_Q9C0D9 [extracellular] + pmet_HMR_0614 [cytosol] => CMP [cytosol] + PE-LD pool [cytosol] | several | - | SELENOI | -
(reversible) (arm) | CTP + phosphatidate-LD-PI pool => pmet_HMR_0607_REV | cytosol | - | CDS2 or CDS1 | -
(reversible) (No1) | 3.1141e-05 prot_O95674 [extracellular] + pmet_HMR_0607_REV [cytosol] => CDP-diacylglycerol-LD-PI pool [cytosol] + PPi [cytosol] | several | - | CDS2 | -
(No1) | CDP-diacylglycerol-LD-PI pool [cytosol] + inositol [cytosol] + 2.0425e-05 prot_O14735 [extracellular] => CMP [cytosol] + H+ [cytosol] + PI pool [cytosol] | several | - | CDIPT | -
Formation of 1-Palmitoylglycerophosphoinositol by Phospholipase A2 (arm) | H2O + PI pool => pmet_PAILPALM_HSPLA2 | cytosol | - | PLA2G3 or PLA2G4A or PLA2G12A or PLA2G5 or PLA2G2F or PLA2G6 or PLA2G4E or PLA2G2A or PLA2G4B | -
Formation of 1-Palmitoylglycerophosphoinositol by Phospholipase A2 (No1) | 1.3275e-08 prot_Q9NZ20 [extracellular] + pmet_PAILPALM_HSPLA2 [cytosol] => H+ [cytosol] + R Total 2 Position [cytosol] + 1-Palmitoylglycerophosphoinositol [cytosol] | several | - | PLA2G3 | -
Formation of 1-Palmitoylglycerophosphoinositol by Phospholipase A2 (No2) | 1.3275e-08 prot_P47712 [extracellular] + pmet_PAILPALM_HSPLA2 [cytosol] => H+ [cytosol] + R Total 2 Position [cytosol] + 1-Palmitoylglycerophosphoinositol [cytosol] | several | - | PLA2G4A | -
Formation of 1-Palmitoylglycerophosphoinositol by Phospholipase A2 (No3) | 1.3275e-08 prot_Q9BZM1 [extracellular] + pmet_PAILPALM_HSPLA2 [cytosol] => H+ [cytosol] + R Total 2 Position [cytosol] + 1-Palmitoylglycerophosphoinositol [cytosol] | several | - | PLA2G12A | -
Formation of 1-Palmitoylglycerophosphoinositol by Phospholipase A2 (No4) | 1.3275e-08 prot_P39877 [extracellular] + pmet_PAILPALM_HSPLA2 [cytosol] => H+ [cytosol] + R Total 2 Position [cytosol] + 1-Palmitoylglycerophosphoinositol [cytosol] | several | - | PLA2G5 | -
Formation of 1-Palmitoylglycerophosphoinositol by Phospholipase A2 (No5) | 1.3275e-08 prot_Q9BZM2 [extracellular] + pmet_PAILPALM_HSPLA2 [cytosol] => H+ [cytosol] + R Total 2 Position [cytosol] + 1-Palmitoylglycerophosphoinositol [cytosol] | several | - | PLA2G2F | -
Formation of 1-Palmitoylglycerophosphoinositol by Phospholipase A2 (No6) | 1.3275e-08 prot_O60733 [extracellular] + pmet_PAILPALM_HSPLA2 [cytosol] => H+ [cytosol] + R Total 2 Position [cytosol] + 1-Palmitoylglycerophosphoinositol [cytosol] | several | - | PLA2G6 | -
Formation of 1-Palmitoylglycerophosphoinositol by Phospholipase A2 (No7) | 1.3275e-08 prot_Q3MJ16 [extracellular] + pmet_PAILPALM_HSPLA2 [cytosol] => H+ [cytosol] + R Total 2 Position [cytosol] + 1-Palmitoylglycerophosphoinositol [cytosol] | several | - | PLA2G4E | -
Formation of 1-Palmitoylglycerophosphoinositol by Phospholipase A2 (No8) | 1.3275e-08 prot_P14555 [extracellular] + pmet_PAILPALM_HSPLA2 [cytosol] => H+ [cytosol] + R Total 2 Position [cytosol] + 1-Palmitoylglycerophosphoinositol [cytosol] | several | - | PLA2G2A | -
Formation of 1-Palmitoylglycerophosphoinositol by Phospholipase A2 (No9) | 1.3275e-08 prot_P0C869 [extracellular] + pmet_PAILPALM_HSPLA2 [cytosol] => H+ [cytosol] + R Total 2 Position [cytosol] + 1-Palmitoylglycerophosphoinositol [cytosol] | several | - | PLA2G4B | -
Formation of 1-Arachidonoylglycerophosphoinositol by Phospholipase A2 (arm) | H2O + PI pool => pmet_PAILAR_HSPLA2 | cytosol | - | PLA2G3 or PLA2G4A or PLA2G12A or PLA2G5 or PLA2G2F or PLA2G6 or PLA2G4E or PLA2G2A or PLA2G4B | -
Formation of 1-Arachidonoylglycerophosphoinositol by Phospholipase A2 (No1) | 1.3275e-08 prot_Q9NZ20 [extracellular] + pmet_PAILAR_HSPLA2 [cytosol] => H+ [cytosol] + R Total 2 Position [cytosol] + 1-Arachidonoylglycerophosphoinositol [cytosol] | several | - | PLA2G3 | -
Formation of 1-Arachidonoylglycerophosphoinositol by Phospholipase A2 (No2) | 1.3275e-08 prot_P47712 [extracellular] + pmet_PAILAR_HSPLA2 [cytosol] => H+ [cytosol] + R Total 2 Position [cytosol] + 1-Arachidonoylglycerophosphoinositol [cytosol] | several | - | PLA2G4A | -
Formation of 1-Arachidonoylglycerophosphoinositol by Phospholipase A2 (No3) | 1.3275e-08 prot_Q9BZM1 [extracellular] + pmet_PAILAR_HSPLA2 [cytosol] => H+ [cytosol] + R Total 2 Position [cytosol] + 1-Arachidonoylglycerophosphoinositol [cytosol] | several | - | PLA2G12A | -
Formation of 1-Arachidonoylglycerophosphoinositol by Phospholipase A2 (No4) | 1.3275e-08 prot_P39877 [extracellular] + pmet_PAILAR_HSPLA2 [cytosol] => H+ [cytosol] + R Total 2 Position [cytosol] + 1-Arachidonoylglycerophosphoinositol [cytosol] | several | - | PLA2G5 | -
Formation of 1-Arachidonoylglycerophosphoinositol by Phospholipase A2 (No5) | 1.3275e-08 prot_Q9BZM2 [extracellular] + pmet_PAILAR_HSPLA2 [cytosol] => H+ [cytosol] + R Total 2 Position [cytosol] + 1-Arachidonoylglycerophosphoinositol [cytosol] | several | - | PLA2G2F | -
Formation of 1-Arachidonoylglycerophosphoinositol by Phospholipase A2 (No6) | 1.3275e-08 prot_O60733 [extracellular] + pmet_PAILAR_HSPLA2 [cytosol] => H+ [cytosol] + R Total 2 Position [cytosol] + 1-Arachidonoylglycerophosphoinositol [cytosol] | several | - | PLA2G6 | -
Formation of 1-Arachidonoylglycerophosphoinositol by Phospholipase A2 (No7) | 1.3275e-08 prot_Q3MJ16 [extracellular] + pmet_PAILAR_HSPLA2 [cytosol] => H+ [cytosol] + R Total 2 Position [cytosol] + 1-Arachidonoylglycerophosphoinositol [cytosol] | several | - | PLA2G4E | -
Formation of 1-Arachidonoylglycerophosphoinositol by Phospholipase A2 (No8) | 1.3275e-08 prot_P14555 [extracellular] + pmet_PAILAR_HSPLA2 [cytosol] => H+ [cytosol] + R Total 2 Position [cytosol] + 1-Arachidonoylglycerophosphoinositol [cytosol] | several | - | PLA2G2A | -
Formation of 1-Arachidonoylglycerophosphoinositol by Phospholipase A2 (No9) | 1.3275e-08 prot_P0C869 [extracellular] + pmet_PAILAR_HSPLA2 [cytosol] => H+ [cytosol] + R Total 2 Position [cytosol] + 1-Arachidonoylglycerophosphoinositol [cytosol] | several | - | PLA2G4B | -
(reversible) (No2) | 3.1141e-05 prot_Q92903 [extracellular] + pmet_HMR_0607_REV [cytosol] => CDP-diacylglycerol-LD-PI pool [cytosol] + PPi [cytosol] | several | - | CDS1 | -
(arm) | H2O + phosphatidate-LD-PI pool => pmet_HMR_0600 | cytosol | - | PLPP1 or LPIN2 or PLPPR2 or PLPPR4 or PLPPR3 or LPIN3 or LPIN1 or PLPP2 or PLPP5 or PLPP3 or PLPP4 or ENSG00000282283 | -
(No1) | 7.8468e-07 prot_O14494 [extracellular] + pmet_HMR_0600 [cytosol] => 1,2-diacylglycerol-LD-PI pool [cytosol] + Pi [cytosol] | several | - | PLPP1 | -
(No2) | 7.8468e-07 prot_Q92539 [extracellular] + pmet_HMR_0600 [cytosol] => 1,2-diacylglycerol-LD-PI pool [cytosol] + Pi [cytosol] | several | - | LPIN2 | -
(No3) | 7.8468e-07 prot_Q96GM1 [extracellular] + pmet_HMR_0600 [cytosol] => 1,2-diacylglycerol-LD-PI pool [cytosol] + Pi [cytosol] | several | - | PLPPR2 | -
(No4) | 7.8468e-07 prot_Q7Z2D5 [extracellular] + pmet_HMR_0600 [cytosol] => 1,2-diacylglycerol-LD-PI pool [cytosol] + Pi [cytosol] | several | - | PLPPR4 | -
(No5) | 7.8468e-07 prot_Q6T4P5 [extracellular] + pmet_HMR_0600 [cytosol] => 1,2-diacylglycerol-LD-PI pool [cytosol] + Pi [cytosol] | several | - | PLPPR3 | -
(No6) | 7.8468e-07 prot_Q9BQK8 [extracellular] + pmet_HMR_0600 [cytosol] => 1,2-diacylglycerol-LD-PI pool [cytosol] + Pi [cytosol] | several | - | LPIN3 | -
(No7) | 7.8468e-07 prot_Q14693 [extracellular] + pmet_HMR_0600 [cytosol] => 1,2-diacylglycerol-LD-PI pool [cytosol] + Pi [cytosol] | several | - | LPIN1 | -
(No8) | 7.8468e-07 prot_O43688 [extracellular] + pmet_HMR_0600 [cytosol] => 1,2-diacylglycerol-LD-PI pool [cytosol] + Pi [cytosol] | several | - | PLPP2 | -
(No9) | 7.8468e-07 prot_Q8NEB5 [extracellular] + pmet_HMR_0600 [cytosol] => 1,2-diacylglycerol-LD-PI pool [cytosol] + Pi [cytosol] | several | - | PLPP5 | -
(No10) | 7.8468e-07 prot_O14495 [extracellular] + pmet_HMR_0600 [cytosol] => 1,2-diacylglycerol-LD-PI pool [cytosol] + Pi [cytosol] | several | - | PLPP3 | -
(No11) | 7.8468e-07 prot_Q5VZY2 [extracellular] + pmet_HMR_0600 [cytosol] => 1,2-diacylglycerol-LD-PI pool [cytosol] + Pi [cytosol] | several | - | PLPP4 | -
(No2) | 3.4722e-05 prot_Q92903 [extracellular] + pmet_HMR_0607 [cytosol] => CTP [cytosol] + phosphatidate-LD-PI pool [cytosol] | several | - | CDS1 | -
(No2) | 0.00038389 prot_Q6P1A2 [extracellular] + pmet_HMR_0632 [cytosol] => CoA [cytosol] + PC-LD pool [cytosol] | several | - | LPCAT3 | -
(No3) | 0.00038389 prot_Q8NF37 [extracellular] + pmet_HMR_0632 [cytosol] => CoA [cytosol] + PC-LD pool [cytosol] | several | - | LPCAT1 | -
(No4) | 0.00038389 prot_Q643R3 [extracellular] + pmet_HMR_0632 [cytosol] => CoA [cytosol] + PC-LD pool [cytosol] | several | - | LPCAT4 | -
(No2) | 0.0046975 prot_Q9Y6K0 [extracellular] + pmet_HMR_0625 [cytosol] => CMP [cytosol] + PC-LD pool [cytosol] | several | - | CEPT1 | -
(No2) | pmet_HMR_0638 [cytosol] + 8.3417e-06 prot_P49585 [extracellular] => CDP-choline [cytosol] + PPi [cytosol] | several | - | PCYT1A | -
(No2) | pmet_HMR_0636 [cytosol] + 3.6155e-06 prot_P35790 [extracellular] => ADP [cytosol] + H+ [cytosol] + phosphocholine [cytosol] | several | - | CHKA | -
(No2) | pmet_HMR_0641 [cytosol] + 1.9384e-07 prot_P06276 [extracellular] => acetate [cytosol] + choline [cytosol] + H+ [cytosol] | several | - | BCHE | -
(arm) | 1-organyl-2-lyso-sn-glycero-3-phosphocholine + acetyl-CoA => pmet_HMR_7613 | cytosol | - | LPCAT2 or LPCAT1 or ENSG00000275079 | -
(No1) | 0.00038389 prot_Q7L5N7 [extracellular] + pmet_HMR_7613 [cytosol] => 2-acetyl-1-alkyl-sn-glycero-3-phosphocholine [cytosol] + CoA [cytosol] | several | - | LPCAT2 | -
(arm) | 2-acetyl-1-alkyl-sn-glycero-3-phosphocholine + H2O => pmet_HMR_7611 | cytosol | - | PAFAH1B1 or PAFAH1B3 or PAFAH2 or ASPG or PAFAH1B2 | -
(No1) | pmet_HMR_7611 [cytosol] + 7.5075e-06 prot_P43034 [extracellular] => 1-organyl-2-lyso-sn-glycero-3-phosphocholine [cytosol] + acetate [cytosol] + H+ [cytosol] | several | - | PAFAH1B1 | -
(No2) | pmet_HMR_7611 [cytosol] + 7.5075e-06 prot_Q15102 [extracellular] => 1-organyl-2-lyso-sn-glycero-3-phosphocholine [cytosol] + acetate [cytosol] + H+ [cytosol] | several | - | PAFAH1B3 | -
(No3) | pmet_HMR_7611 [cytosol] + 7.5075e-06 prot_Q99487 [extracellular] => 1-organyl-2-lyso-sn-glycero-3-phosphocholine [cytosol] + acetate [cytosol] + H+ [cytosol] | several | - | PAFAH2 | -
(No4) | 7.5075e-06 prot_Q86U10 [extracellular] + pmet_HMR_7611 [cytosol] => 1-organyl-2-lyso-sn-glycero-3-phosphocholine [cytosol] + acetate [cytosol] + H+ [cytosol] | several | - | ASPG | -
(No5) | pmet_HMR_7611 [cytosol] + 7.5075e-06 prot_P68402 [extracellular] => 1-organyl-2-lyso-sn-glycero-3-phosphocholine [cytosol] + acetate [cytosol] + H+ [cytosol] | several | - | PAFAH1B2 | -
(arm) | 2-acetyl-1-alkyl-sn-glycero-3-phosphocholine + H2O => pmet_HMR_8518 | cytosol | - | PAFAH1B1 or PAFAH1B3 or PAFAH2 or ASPG or PAFAH1B2 | -
(No1) | 7.5075e-06 prot_P43034 [extracellular] + pmet_HMR_8518 [cytosol] => 1-alkyl-2-lysoglycerol-3-phosphocholine [cytosol] + acetate [cytosol] + H+ [cytosol] | several | - | PAFAH1B1 | -
(arm) | 1-alkyl-2-lysoglycerol-3-phosphocholine + acetyl-CoA => pmet_HMR_8521 | cytosol | - | LPCAT2 or LPCAT1 or LPCAT4 or ENSG00000275079 | -
(No1) | 0.00038389 prot_Q7L5N7 [extracellular] + pmet_HMR_8521 [cytosol] => 2-acetyl-1-alkyl-sn-glycero-3-phosphocholine [cytosol] + CoA [cytosol] | several | - | LPCAT2 | -
(No2) | 0.00038389 prot_Q8NF37 [extracellular] + pmet_HMR_8521 [cytosol] => 2-acetyl-1-alkyl-sn-glycero-3-phosphocholine [cytosol] + CoA [cytosol] | several | - | LPCAT1 | -
(No3) | 0.00038389 prot_Q643R3 [extracellular] + pmet_HMR_8521 [cytosol] => 2-acetyl-1-alkyl-sn-glycero-3-phosphocholine [cytosol] + CoA [cytosol] | several | - | LPCAT4 | -
(No2) | 7.5075e-06 prot_Q15102 [extracellular] + pmet_HMR_8518 [cytosol] => 1-alkyl-2-lysoglycerol-3-phosphocholine [cytosol] + acetate [cytosol] + H+ [cytosol] | several | - | PAFAH1B3 | -
(No3) | 7.5075e-06 prot_Q99487 [extracellular] + pmet_HMR_8518 [cytosol] => 1-alkyl-2-lysoglycerol-3-phosphocholine [cytosol] + acetate [cytosol] + H+ [cytosol] | several | - | PAFAH2 | -
(No4) | 7.5075e-06 prot_Q86U10 [extracellular] + pmet_HMR_8518 [cytosol] => 1-alkyl-2-lysoglycerol-3-phosphocholine [cytosol] + acetate [cytosol] + H+ [cytosol] | several | - | ASPG | -
(No5) | 7.5075e-06 prot_P68402 [extracellular] + pmet_HMR_8518 [cytosol] => 1-alkyl-2-lysoglycerol-3-phosphocholine [cytosol] + acetate [cytosol] + H+ [cytosol] | several | - | PAFAH1B2 | -
(No2) | 0.00038389 prot_Q8NF37 [extracellular] + pmet_HMR_7613 [cytosol] => 2-acetyl-1-alkyl-sn-glycero-3-phosphocholine [cytosol] + CoA [cytosol] | several | - | LPCAT1 | -
HMR_7597 | alkyl-glycerone-3-phosphate + fatty acid-LD-TG2 pool => 2-acyl-1-alkyl-sn-glycero-3-phosphate + H2O | cytosol | - | - | -
Phospholipase A2 | 1-radyl-2-acyl-sn-glycero-3-phosphocholine + H2O => 1-alkyl-2-lysoglycerol-3-phosphocholine + H+ + R Total 2 Position | cytosol | 2.7.1.137 | - | -
Diacylglycerol Cholinephosphotransferase | CDP-ethanolamine + 1,2-Diacyl-Sn-Glycerol (Didodecanoyl, N-C12:0) => CMP + H+ + PE-LD pool | extracellular | 2.7.8.2 | - | - Closed in the default model.
Diacylglycerol Cholinephosphotransferase | CDP-ethanolamine + 1,2-Diacyl-Sn-Glycerol (Didodecanoyl, N-C12:0) => CMP + H+ + PE-LD pool | Golgi apparatus | 2.7.8.2 | CHPT1 | - Closed in the default model.
Diacylglycerol Cholinephosphotransferase | CDP-ethanolamine + 1,2-Diacyl-Sn-Glycerol (Didodecanoyl, N-C12:0) => CMP + H+ + PE-LD pool | mitochondria | 2.7.8.2 | - | - Closed in the default model.
Phosphatidylethanolamine N-Methyltransferase (No1) | PE-LD pool [mitochondria] + 3 SAM [mitochondria] + 9.7012e-06 prot_Q9UBM1 [extracellular] => 3 H+ [mitochondria] + 3 SAH [mitochondria] + PC-LD pool [mitochondria] | several | - | PEMT | -
Choline Phosphatase (No1) | H2O [mitochondria] + PC-LD pool [mitochondria] + 0.00029869 prot_Q13393 [extracellular] => choline [mitochondria] + H+ [mitochondria] + phosphatidate-LD-TAG pool [mitochondria] | several | - | PLD1 | -
Phosphatidate Cytidylyltransferase | CTP + H+ + phosphatidate-LD-TAG pool => PPi + CDP-diacylglycerol-LD-PI pool | mitochondria | 2.7.7.41 | CDS2 or CDS1 | - Closed in the default model.
Diacylglycerol Cholinephosphotransferase | CDP-ethanolamine + 1,2-Diacyl-Sn-Glycerol (Didodecanoyl, N-C12:0) => CMP + H+ + PE-LD pool | nucleus | 2.7.8.2 | CEPT1 | - Closed in the default model.
Diacylglycerol Cholinephosphotransferase | CDP-ethanolamine + 1,2-Diacyl-Sn-Glycerol (Didodecanoyl, N-C12:0) => CMP + H+ + PE-LD pool | endoplasmic reticulum | 2.7.8.2 | CEPT1 or SELENOI | - Closed in the default model.
Phosphatidylethanolamine N-Methyltransferase (No1) | PE-LD pool [endoplasmic reticulum] + 3 SAM [endoplasmic reticulum] + 9.7012e-06 prot_Q9UBM1 [extracellular] => 3 H+ [endoplasmic reticulum] + PC-LD pool [endoplasmic reticulum] + 3 SAH [endoplasmic reticulum] | several | - | PEMT | -
(arm) | H2O + PC-LD pool => pmet_HMR_8525 | endoplasmic reticulum | - | PLD1 or PLD3 or PLD2 or PLD4 | -
(No1) | 0.00029869 prot_Q13393 [extracellular] + pmet_HMR_8525 [endoplasmic reticulum] => choline [endoplasmic reticulum] + phosphatidate-LD-PC pool [endoplasmic reticulum] | several | - | PLD1 | -
(No2) | 0.00029869 prot_Q8IV08 [extracellular] + pmet_HMR_8525 [endoplasmic reticulum] => choline [endoplasmic reticulum] + phosphatidate-LD-PC pool [endoplasmic reticulum] | several | - | PLD3 | -
(No3) | 0.00029869 prot_O14939 [extracellular] + pmet_HMR_8525 [endoplasmic reticulum] => choline [endoplasmic reticulum] + phosphatidate-LD-PC pool [endoplasmic reticulum] | several | - | PLD2 | -
(No4) | 0.00029869 prot_Q96BZ4 [extracellular] + pmet_HMR_8525 [endoplasmic reticulum] => choline [endoplasmic reticulum] + phosphatidate-LD-PC pool [endoplasmic reticulum] | several | - | PLD4 | -
Phospholipase D | H2O + PS-LD pool => H+ + phosphatidate-LD-TAG pool + serine | Golgi apparatus | 3.1.4.4 | PLD1 | - Closed in the default model.
Phospholipase D | H2O + PS-LD pool => H+ + phosphatidate-LD-TAG pool + serine | endoplasmic reticulum | 3.1.4.4 | PLD1 | - Closed in the default model.

Subsystem: Glycerophospholipid metabolism